AGORA2 Escherichia coli O104 H4 str ON2010: Propanoate metabolism
Organism: Escherichia coli O104 H4 str ON2010
16 reactions and 29 genes.

1. 2-Hydroxybutyrate:NAD+ Oxidoreductase, EC 1.1.1.27
   2-Hydroxybutyrate + Nicotinamide adenine dinucleotide ⇌ 2-Oxobutanoate + proton + Nicotinamide adenine dinucleotide - reduced  (cytosol)
   Genes: O77_RS0120580
   Rhea 36374; KEGG R01000; MetaNetX MNXR94796

2. 2-Oxobutanoate formate lyase, EC 2.3.1.54
   2-Oxobutanoate + Coenzyme A → Formate + Propanoyl-CoA  (cytosol)
   Genes: (O77_RS0117975 or O77_RS0104835 or O77_RS0122360) or O77_RS0117975
   MetaNetX MNXR3938

3. 2-Methylcitrate Synthase, EC 2.3.3.5
   Water + Oxaloacetate + Propanoyl-CoA → 2-methylcitrate(3-) + Coenzyme A + proton  (cytosol)
   Genes: (O77_RS0102230 or WP_001285908.1) or O77_RS0122660
   Rhea 23783; KEGG R00931; MetaNetX MNXR101417

4. 2-methylcitrate dehydratase, EC 4.2.1.79
   2-methylcitrate(3-) → (Z)-but-2-ene-1,2,3-tricarboxylate + Water  (cytosol)
   Genes: WP_001275861.1 or O77_RS0102235
   MetaNetX MNXR33677

5. 2-methylisocitrate dehydratase, EC 4.2.1.99
   (Z)-but-2-ene-1,2,3-tricarboxylate + Water → (2S,3R)-3-hydroxybutane-1,2,3-tricarboxylate  (cytosol)

6. methylisocitrate lyase, EC 4.1.3.30
   (2S,3R)-3-hydroxybutane-1,2,3-tricarboxylate ⇌ Pyruvate + Succinate  (cytosol)
   Genes: WP_000052202.1 or O77_RS0102225
   MetaNetX MNXR3442

7. Malonyl CoA pyruvate carboxytransferase
   Malonyl-CoA + Pyruvate ⇌ Acetyl-CoA + Oxaloacetate  (cytosol)
   Genes: O77_RS0123960 or WP_000013042.1
   MetaNetX MNXR14578

8. S 2 Methyl 3 oxopropanoyl CoA pyruvate carboxyltransferase
   (S)-methylmalonyl-CoA(5-) + Pyruvate ⇌ Oxaloacetate + Propanoyl-CoA  (cytosol)
   Genes: WP_000013042.1 or O77_RS0123960
   MetaNetX MNXR84576

9. Propanoyl-CoA:acetyl-CoA C-acyltransferase
   choloyl-CoA(4-) + Propanoyl-CoA ⇌ 3alpha,7alpha,12alpha-trihydroxy-24-oxo-5beta-cholestan-26-oyl-CoA(4-) + Coenzyme A  (cytosol)
   Genes: WP_001386606.1 or O77_RS0102275

10. Phosphate acetyltransferase, EC 2.3.1.8
   hydrogenphosphate + Propanoyl-CoA → Coenzyme A + Propanoyl phosphate  (cytosol)
   Genes: WP_000086722.1 or O77_RS0113010
   MetaNetX MNXR4501

11. Propionate kinase, EC 2.7.2.1
   ADP + Propanoyl phosphate ⇌ ATP + Propionate  (cytosol)
   Genes: (O77_RS0113005 or WP_000095707.1 or O77_RS0117980) or O77_RS0117980 or O77_RS0117980
   MetaNetX MNXR4375

12. Acetate Coenzyme A Ligase (ADP-Forming), EC 6.2.1.13
   ATP + Coenzyme A + Propionate → ADP + hydrogenphosphate + Propanoyl-CoA  (cytosol)
   Genes: (WP_000078239.1 or O77_RS0122975) and O77_RS0102240
   MetaNetX MNXR95221

13. Acetyl Coenzyme A Synthase (Propionate), EC 6.2.1.17
   ATP + Coenzyme A + Propionate → AMP + Propanoyl-CoA + Diphosphate  (cytosol)
   Genes: O77_RS0102240
   MetaNetX MNXR95222

14. 3-Hydroxypropionate Dehydrogenase, EC 1.1.1.59
   3-hydroxypropionate + Nicotinamide adenine dinucleotide ⇌ proton + 3-oxopropanoate + Nicotinamide adenine dinucleotide - reduced  (cytosol)
   Genes: O77_RS0108870
   MetaNetX MNXR161

15. 3-Oxopropanoate:NADP+ oxidoreductase (decarboxylating, CoA-acetylating)
   Coenzyme A + 3-oxopropanoate + Nicotinamide adenine dinucleotide phosphate ⇌ proton + Malonyl-CoA + Nicotinamide adenine dinucleotide phosphate - reduced  (cytosol)
   Genes: O77_RS0119490 or WP_000799956.1 or WP_001289162.1
   MetaNetX MNXR8994

16. Acetoacetyl Coenzyme A:Acetate Coa-Transferase, EC 6.2.1.16
   Acetoacetate + ATP + Coenzyme A → Acetoacetyl-CoA + AMP + Diphosphate  (cytosol)
   Genes: (WP_001295492.1 or O77_RS0110065) and unknown gene
   Rhea 16120; KEGG R01357; MetaNetX MNXR95136